Path2Models BMID000000142493: Biosynthesis of unsaturated fatty acids
Organism: Cardinium endosymbiont cEper1 of Encarsia pergandiella
4 reactions and 3 genes.
The model assigns no subsystems; reactions are grouped by the KEGG pathway of their KEGG reaction, so a group may be only a fragment of its pathway. Arrows are two-way because the pipeline did not curate directions.

reaction | equation | compartment | EC | gene rule | PMID
R07762 | CO(2) + 3-Oxostearoyl-[acp] + holo-[acyl-carrier protein] <=> carboxyacetyl-[acyl-carrier protein] + palmitoyl-[acyl-carrier protein] | intracellular | 2.3.1.179, 2.3.1.199, 2.3.1.41 | CAHE_0428 | -
R07763 | H(+) + 3-Oxostearoyl-[acp] + NADPH <=> 3-Hydroxyoctadecanoyl-[acp] + NADP(+) | intracellular | 1.1.1.100 | CAHE_0229 | -
R07759 | H(+) + 3-oxooctadecanoyl-CoA(4-) + NADPH <=> 3-hydroxyoctadecanoyl-CoA(4-) + NADP(+) | intracellular | 1.1.1.-, 1.1.1.211, 1.1.1.330 | CAHE_0229 | -
Palmitoyl-CoA hydrolase | H2O + palmitoyl-CoA <=> H(+) + palmitate + CoA | intracellular | 3.1.2.2, 3.1.2.22 | CAHE_0362 | -